One subsystem of iECD_1391 (hscotthinton/COBRA-Matlab_Metabolic_Modeling_Course), a genome-scale metabolic model of an organism or community that the file does not name: 10 reactions and 9 genes.

reaction | equation | compartment | EC | gene rule | PMID
phosphoribosylpyrophosphate synthetase | ATP + alpha-D-Ribose 5-phosphate <-> H+ + AMP + 5-Phospho-alpha-D-ribose 1-diphosphate | cytoplasm | 2.7.6.1 | ECD_01182 | -
ATP phosphoribosyltransferase | ATP + 5-Phospho-alpha-D-ribose 1-diphosphate -> Diphosphate + 1-(5-Phosphoribosyl)-ATP | cytoplasm | 2.4.2.17 | ECD_01921 | -
phosphoribosyl-ATP pyrophosphatase | H2O + 1-(5-Phosphoribosyl)-ATP -> 1-(5-Phosphoribosyl)-AMP + Diphosphate + H+ | cytoplasm | 3.6.1.31 | ECD_01928 | -
phosphoribosyl-AMP cyclohydrolase | 1-(5-Phosphoribosyl)-AMP + H2O -> 1-(5-Phosphoribosyl)-5-[(5-phosphoribosylamino)methylideneamino]imidazole-4-carboxamide | cytoplasm | 3.5.4.19 | ECD_01928 | -
1-(5-phosphoribosyl)-5-[(5-phosphoribosylamino)methylideneamino)imidazole-4-carboxamide isomerase | 1-(5-Phosphoribosyl)-5-[(5-phosphoribosylamino)methylideneamino]imidazole-4-carboxamide <-> 5-[(5-phospho-1-deoxyribulos-1-ylamino)methylideneamino]-1-(5-phosphoribosyl)imidazole-4-carboxamide | cytoplasm | 5.3.1.16 | ECD_01926 | -
Imidazole-glycerol-3-phosphate synthase | L-Glutamine + 5-[(5-phospho-1-deoxyribulos-1-ylamino)methylideneamino]-1-(5-phosphoribosyl)imidazole-4-carboxamide -> 5-Amino-1-(5-Phospho-D-ribosyl)imidazole-4-carboxamide + H+ + L-Glutamate + D-erythro-1-(Imidazol-4-yl)glycerol 3-phosphate | cytoplasm | 2.4.2.-, 4.1.3.-, 4.3.2. | ECD_01925 and ECD_01927 | -
imidazoleglycerol-phosphate dehydratase | D-erythro-1-(Imidazol-4-yl)glycerol 3-phosphate -> 3-(Imidazol-4-yl)-2-oxopropyl phosphate + H2O | cytoplasm | 4.2.1.19 | ECD_01924 | -
histidinol-phosphate transaminase | 3-(Imidazol-4-yl)-2-oxopropyl phosphate + L-Glutamate -> 2-Oxoglutarate + L-Histidinol phosphate | cytoplasm | 2.6.1.9 | ECD_01923 | -
histidinol-phosphatase | L-Histidinol phosphate + H2O -> Phosphate + L-Histidinol | cytoplasm | 3.1.3.15 | ECD_01924 | -
histidinol dehydrogenase | H2O + L-Histidinol + 2 NAD+ -> 2 NADH + 3 H+ + L-Histidine | cytoplasm | 1.1.1.23 | ECD_01922 | -

Genes: ECD_01921, ECD_01922, ECD_01924, ECD_01923, ECD_01925, ECD_01927, ECD_01928, ECD_01926, ECD_01182

Subsystem: Histidine Metabolism